TETRAHYDROBIOPTERIN METABOLISM in an organism or community that the file does not name
Subsystem of R_reduced_model_CF_WT_P4_Bio143 (LewisLabUCSD/iCHO3K), a genome-scale metabolic model of an organism or community that the file does not name. It holds 23 reactions and 9 genes.

1. GTP cyclohydrolase I (GTPCI), EC 3.5.4.16
   h2o + gtp c10h12n5o14p3 => H+ + formate + 2-amino-4-hydroxy-6-(erythro-1,2,3-trihydroxypropyl)dihydropteridine triphosphate  (cytosol)
   Genes: Gch1

2. 6-pyruvoyltetrahydropterin synthase (PTHPS), EC 4.2.3.12
   2-amino-4-hydroxy-6-(erythro-1,2,3-trihydroxypropyl)dihydropteridine triphosphate => inorganic triphosphate + 6-pyruvoyl-5,6,7,8-tetrahydropterin  (cytosol)
   Genes: Pts

3. sepiapterin reductase (SPR), EC 1.1.1.153
   2 H+ + 2 NADPH + 6-pyruvoyl-5,6,7,8-tetrahydropterin => 2 NADP+ + tetrahydrobiopterin  (cytosol)
   Genes: Spr

4. NADPH:6,7-dihydropteridine oxidoreductase Folate biosynthesis EC:1.5.1.34 (r0398)
   H+ + NADPH + 6,7-dihydrobiopterin <=> NADP+ + tetrahydrobiopterin  (cytosol)
   Genes: Qdpr

5. L-Phenylalanine,tetrahydrobiopterin:oxygen oxidoreductase (4-hydroxylating) Phenylalanine, tyrosine and tryptophan biosynthesis EC:1.14.16.1 (r0399)
   o2 + l-phenylalanine + tetrahydrobiopterin => h2o + l-tyrosine + 6,7-dihydrobiopterin  (cytosol)
   Genes: Pah

6. 6,7-dihydropteridine reductase (DHPR), EC 1.5.1.34
   H+ + NADH + 6,7-dihydrobiopterin => NAD+ + tetrahydrobiopterin  (cytosol)
   Genes: Qdpr

7. L-Tryptophan, Tetrahydrobiopterin:Oxygen Oxidoreductase (5-Hydroxylating) (r0403)
   o2 + l-tryptophan + tetrahydrobiopterin => h2o + 6,7-dihydrobiopterin + 5-hydroxy-l-tryptophan  (cytosol)
   Genes: Tph1 or Tph2

8. 6,7-dihydropteridine reduction (DHPR2)
   5-methyltetrahydrofolate + 6,7-dihydrobiopterin => H+ + 5,10-methylenetetrahydrofolate + tetrahydrobiopterin  (cytosol)

9. 6-Lactoyl-5,6,7,8-tetrahydropterin:NADP+ 2-oxidoreductase (r0673), EC 1.1.1.153, 1.1.1.220
   H+ + NADPH + 6-pyruvoyl-5,6,7,8-tetrahydropterin => NADP+ + 6-lactoyl-5,6,7,8-tetrahydropterin  (cytosol)
   Genes: Spr

10. L-Tryptophan,tetrahydrobiopterin:oxygen oxidoreductase (5-hydroxylating) Tryptophan metabolism EC:1.14.16.4 (r0402), EC 1.1.1.153
   H+ + NADPH + 6-lactoyl-5,6,7,8-tetrahydropterin => NADP+ + tetrahydrobiopterin  (cytosol)
   Genes: Spr

11. 2-Amino-4-hydroxy-6-(erythro-1,2,3-trihydroxypropyl) dihydropteridine triphosphate 7,8-8,9-dihydrolase Folate biosynthesis EC:3.5.4.16 (r0708)
   4 H+ + h2o + 2-amino-4-hydroxy-6-(erythro-1,2,3-trihydroxypropyl)dihydropteridine triphosphate <=> 2,5-diamino-6-(5-triphosphoryl-3,4-trihydroxy-2-oxopentyl)- amino-4-oxopyrimidine  (cytosol)
   Genes: Gch1

12. 2,5-diaminopyrimidine nucleoside triphosphate mutase EC:3.5.4.16 (r0777)
   2,5-diaminopyrimidine nucleoside triphosphate <=> 2,5-diamino-6-(5-triphosphoryl-3,4-trihydroxy-2-oxopentyl)- amino-4-oxopyrimidine  (cytosol)
   Genes: Gch1

13. GTP cyclohydrolase I, nuclear (GTPCIn), EC 3.5.4.16
   h2o + gtp c10h12n5o14p3 => H+ + formate + 7,8-dihydroneopterin 3'-triphosphate(4-)  (nucleus)
   Genes: Gch1

14. 6-pyruvoyltetrahydropterin synthase, nuclear (PTHPSn), EC 4.2.3.12
   7,8-dihydroneopterin 3'-triphosphate(4-) => triphosphate(4-) + 6-pyruvoyl-5,6,7,8-tetrahydropterin  (nucleus)
   Genes: Pts

15. sepiapterin reductase, nuclear (SPRn), EC 1.1.1.153
   2 H+ + 2 nadph(-4) + 6-pyruvoyl-5,6,7,8-tetrahydropterin => 2 nadp(-3) + tetrahydrobiopterin  (nucleus)
   Genes: Spr

16. RE0830 (RE0830C)
   tetrahydrobiopterin-4a-carbinolamine <=> h2o + 7,8-dihydrobiopterin  (cytosol)
   Genes: Pcbd1 or Pcbd2

17. RE2660 (RE2660C)
   o2'-4a-cyclic-tetrahydrobiopterin <=> 7,8-dihydrobiopterin  (cytosol)
   Genes: Pcbd1 or Pcbd2

18. RE0830 (RE0830N)
   tetrahydrobiopterin-4a-carbinolamine <=> h2o + 7,8-dihydrobiopterin  (nucleus)
   Genes: Pcbd1 or Pcbd2

19. RE2660 (RE2660N)
   o2'-4a-cyclic-tetrahydrobiopterin <=> 7,8-dihydrobiopterin  (nucleus)
   Genes: Pcbd1 or Pcbd2

20. RE1709 (RE1709C)
   tetrahydrobiopterin-4a-carbinolamine <=> h2o + o2'-4a-cyclic-tetrahydrobiopterin  (cytosol)

21. RE1709 (RE1709N)
   tetrahydrobiopterin-4a-carbinolamine <=> h2o + o2'-4a-cyclic-tetrahydrobiopterin  (nucleus)

22. Tetrahydrobiopterin-4a-carbinolamine dehydratase (THBPT4ACAMDASE)
   tetrahydrobiopterin-4a-carbinolamine => h2o + 6,7-dihydrobiopterin  (cytosol)
   Genes: Pcbd1 or Pcbd2

23. GTP 7,8-8,9-dihydrolase (r0120), EC 3.5.4.16
   4 H+ + h2o + gtp c10h12n5o14p3 => formamidopyrimidine nucleoside triphosphate  (cytosol)
   Genes: Gch1

Genes: Qdpr, Gch1, Pts, Pah, Tph1, Tph2, Pcbd1, Pcbd2, Spr